Cardiolipin Biosynthesis CL(i-14:0/i-15:0/24:0/a-25:0) (PW598921)

Organism: Bos taurus
Category: Metabolic
Propagated by homology from PW449782

Summary:
Cardiolipin (CL) is an important component of the inner mitochondrial membrane where it constitutes about 20% of the total lipid composition. It is essential for the optimal function of numerous enzymes that are involved in mitochondrial energy metabolism (Wikipedia). Cardiolipin biosynthesis occurs mainly in the mitochondria, but there also exists an alternative synthesis route for CDP-diacylglycerol that takes place in the endoplasmic reticulum. This second route may supplement this pathway. All membrane-localized enzymes are coloured dark green in the image. First, dihydroxyacetone phosphate (or glycerone phosphate) from glycolysis is used by the cytosolic enzyme glycerol-3-phosphate dehydrogenase [NAD(+)] to synthesize sn-glycerol 3-phosphate. Second, the mitochondrial outer membrane enzyme glycerol-3-phosphate acyltransferase esterifies an acyl-group to the sn-1 position of sn-glycerol 3-phosphate to form 1-acyl-sn-glycerol 3-phosphate (lysophosphatidic acid or LPA). Third, the enzyme 1-acyl-sn-glycerol-3-phosphate acyltransferase converts LPA into phosphatidic acid (PA or 1,2-diacyl-sn-glycerol 3-phosphate) by esterifying an acyl-group to the sn-2 position of the glycerol backbone. PA is then transferred to the inner mitochondrial membrane to continue cardiolipin synthesis. Fourth, magnesium-dependent phosphatidate cytidylyltransferase catalyzes the conversion of PA into CDP-diacylglycerol. Fifth, CDP-diacylglycerol--glycerol-3-phosphate 3-phosphatidyltransferase synthesizes phosphatidylglycerophosphate (PGP). Sixth, phosphatidylglycerophosphatase and protein-tyrosine phosphatase dephosphorylates PGP to form phosphatidylglycerol (PG). Last, cardiolipin synthase catalyzes the synthesis of cardiolipin by transferring a phosphatidyl group from a second CDP-diacylglycerol to PG. It requires a divalent metal cation cofactor.

Reactions among these elements:
1. Dihydroxyacetone phosphate + NADH => Glycerol 3-phosphate + NAD; enzyme: Glycerol-3-phosphate dehydrogenase [NAD(+)], cytoplasmic (GPD1)
2. Isotetradecanoyl-CoA + Glycerol 3-phosphate => Coenzyme A + LysoPA(i-14:0/0:0); enzyme: Glycerol-3-phosphate acyltransferase
3. LysoPA(i-14:0/0:0) + Isopentadecanoyl-CoA => PA(i-14:0/i-15:0) + Coenzyme A; enzyme: 1-Acyl-sn-glycerol-3-phosphate acyltransferase epsilon
4. Cytidine triphosphate + PA(i-14:0/i-15:0) => Pyrophosphate + CDP-DG(i-14:0/i-15:0); enzyme: Phosphatidate cytidylyltransferase 2
5. CDP-DG(i-14:0/i-15:0) + Glycerol 3-phosphate => PGP(i-14:0/i-15:0) + Cytidine monophosphate; enzyme: CDP-diacylglycerol--glycerol-3-phosphate 3-phosphatidyltransferase, mitochondrial

Proteins:
Glycerol-3-phosphate dehydrogenase [NAD(+)], cytoplasmic (GPD1, Q5EA88); Glycerol-3-phosphate dehydrogenase [NAD(+)], cytoplasmic (GPD1, Q2HJE6); Phosphatidate cytidylyltransferase 2 (CDS2, A0JNC1); CDP-diacylglycerol--glycerol-3-phosphate 3-phosphatidyltransferase, mitochondrial (PGS1, Q2KJ28); Glycerol-3-phosphate acyltransferase; 1-Acyl-sn-glycerol-3-phosphate acyltransferase epsilon; Phosphatidylglycerophosphatase and protein-tyrosine phosphatase 1; Cardiolipin synthase

Genes in the diagram:
GPAM, AGPAT4, PTPMT1, CRLS1

Metabolites:
CDP-DG(i-14:0/i-15:0); Coenzyme A; Cytidine monophosphate; Cytidine triphosphate; Dihydroxyacetone phosphate; Glycerol 3-phosphate; Hydrogen Ion; Isopentadecanoyl-CoA; Isotetradecanoyl-CoA; LysoPA(i-14:0/0:0); NAD; NADH; PA(i-14:0/i-15:0); PG(16:0/16:0); PGP(i-14:0/i-15:0); Phosphate; Pyrophosphate; Water